Organism: Homo sapiens
Type: enzyme
EC: 2.3.1.15
General function: Involved in acyltransferase activity
Domains: Acyltransferase (PF01553)

Associated metabolites
PA(16:0/16:0); Coenzyme A; LysoPA(0:0/16:0); LysoPA(0:0/18:0); LysoPA(0:0/18:1(9Z)); LysoPA(0:0/18:2(9Z,12Z)); LysoPA(16:0/0:0); LysoPA(18:0/0:0); LysoPA(18:1(9Z)/0:0); LysoPA(18:2(9Z,12Z)/0:0); PA(16:0/18:1(11Z)); PA(16:0/18:1(9Z)); PA(16:0/18:2(9Z,12Z)); PA(18:0/18:2(9Z,12Z)); PA(18:1(11Z)/18:1(11Z)); PA(18:1(11Z)/18:1(9Z)); PA(18:1(9Z)/18:1(11Z)); PA(18:1(9Z)/18:1(9Z)); PA(10:0/13:0); PA(10:0/17:0); PA(10:0/18:1(12Z)-2OH(9,10)); PA(10:0/18:1(12Z)-O(9S,10R)); PA(10:0/18:1(9Z)-O(12,13)); PA(10:0/18:2(10E,12Z)+=O(9)); PA(10:0/18:2(9Z,11E)+=O(13)); PA(10:0/18:3(10,12,15)-OH(9)); PA(10:0/18:3(9,11,15)-OH(13)); PA(10:0/19:0); PA(10:0/20:3(5Z,11Z,14Z)-O(8,9)); PA(10:0/20:3(5Z,8Z,11Z)-O(14R,15S)); PA(10:0/20:3(5Z,8Z,14Z)-O(11S,12R)); PA(10:0/20:3(6,8,11)-OH(5)); PA(10:0/20:3(8Z,11Z,14Z)-2OH(5,6)); PA(10:0/20:3(8Z,11Z,14Z)-O(5,6)); PA(10:0/20:4(5E,8Z,12Z,14Z)-OH(11R)); PA(10:0/20:4(5Z,7E,11Z,14Z)-OH(9)); PA(10:0/20:4(5Z,8Z,10E,14Z)-OH(12S)); PA(10:0/20:4(5Z,8Z,11Z,13E)+=O(15)); PA(10:0/20:4(5Z,8Z,11Z,13E)-OH(15S)); PA(10:0/20:4(5Z,8Z,11Z,14Z)-OH(16R)); PA(10:0/20:4(5Z,8Z,11Z,14Z)-OH(17)); PA(10:0/20:4(5Z,8Z,11Z,14Z)-OH(18R)); PA(10:0/20:4(5Z,8Z,11Z,14Z)-OH(19S)); PA(10:0/20:4(5Z,8Z,11Z,14Z)-OH(20)); PA(10:0/20:4(6E,8Z,11Z,13E)-2OH(5S,15S)); PA(10:0/20:4(6E,8Z,11Z,14Z)+=O(5)); PA(10:0/20:4(6E,8Z,11Z,14Z)-OH(5S)); PA(10:0/20:4(6Z,8E,10E,14Z)-2OH(5S,12R)); PA(10:0/20:4(7E,9E,11Z,13E)-3OH(5S,6R,15S)); PA(10:0/20:4(8Z,11Z,14Z,17Z)-2OH(5S,6R)); PA(10:0/20:5(5Z,8Z,10E,14Z,17Z)-OH(12)); PA(10:0/20:5(5Z,8Z,11Z,14Z,16E)-OH(18)); PA(10:0/20:5(5Z,8Z,11Z,14Z,16E)-OH(18R)); PA(10:0/20:5(6E,8Z,11Z,14Z,17Z)-OH(5)); PA(10:0/20:5(7Z,9Z,11E,13E,17Z)-3OH(5,6,15)); PA(10:0/21:0); PA(10:0/22:0); PA(10:0/22:5(4Z,7Z,10Z,13Z,19Z)-O(16,17)); PA(10:0/22:6(4Z,7Z,10Z,12E,16Z,19Z)-OH(14)); PA(10:0/22:6(4Z,7Z,10Z,13E,15E,19Z)-OH(17)); PA(10:0/22:6(4Z,7Z,11E,13Z,15E,19Z)-2OH(10S,17)); PA(10:0/22:6(4Z,8Z,10Z,13Z,16Z,19Z)-OH(7)); PA(10:0/22:6(5Z,7Z,10Z,13Z,16Z,19Z)-OH(4)); PA(10:0/22:6(5Z,8E,10Z,13Z,15E,19Z)-2OH(7S, 17S)); PA(10:0/5-iso PGF2VI); PA(10:0/6 keto-PGF1alpha); PA(10:0/8:0); PA(10:0/a-13:0); PA(10:0/a-15:0); PA(10:0/a-17:0); PA(10:0/a-21:0); PA(10:0/a-25:0); PA(10:0/i-12:0); PA(10:0/i-13:0); PA(10:0/i-14:0); PA(10:0/i-15:0); PA(10:0/i-16:0); PA(10:0/i-17:0); PA(10:0/i-18:0); PA(10:0/i-19:0); PA(10:0/i-20:0); PA(10:0/i-21:0); PA(10:0/i-22:0); PA(10:0/i-24:0); PA(10:0/LTE4); PA(10:0/PGD1); PA(10:0/PGD2); PA(10:0/PGE1); PA(10:0/PGE2); PA(10:0/PGF1alpha); PA(10:0/PGF2alpha); PA(10:0/PGJ2); PA(10:0/TXB2); PA(12:0/18:1(12Z)-2OH(9,10)); PA(12:0/18:1(12Z)-O(9S,10R)); PA(12:0/18:1(9Z)-O(12,13)); PA(12:0/18:2(10E,12Z)+=O(9)); PA(12:0/18:2(9Z,11E)+=O(13)); PA(12:0/18:3(10,12,15)-OH(9)); PA(12:0/18:3(9,11,15)-OH(13)); PA(12:0/20:3(5Z,8Z,11Z)-O(14R,15S)); PA(12:0/20:3(5Z,8Z,14Z)-O(11S,12R)); PA(12:0/20:3(6,8,11)-OH(5)); PA(12:0/20:3(8Z,11Z,14Z)-2OH(5,6)); PA(12:0/20:3(8Z,11Z,14Z)-O(5,6)); PA(12:0/20:4(5E,8Z,12Z,14Z)-OH(11R)); PA(12:0/20:4(5Z,7E,11Z,14Z)-OH(9)); PA(12:0/20:4(5Z,8Z,10E,14Z)-OH(12S)); PA(12:0/20:4(5Z,8Z,11Z,13E)+=O(15)); PA(12:0/20:4(5Z,8Z,11Z,13E)-OH(15S)); PA(12:0/20:4(5Z,8Z,11Z,14Z)-OH(16R)); PA(12:0/20:4(5Z,8Z,11Z,14Z)-OH(17)); PA(12:0/20:4(5Z,8Z,11Z,14Z)-OH(18R)); PA(12:0/20:4(5Z,8Z,11Z,14Z)-OH(19S)); PA(12:0/20:4(5Z,8Z,11Z,14Z)-OH(20)); PA(12:0/20:4(6E,8Z,11Z,13E)-2OH(5S,15S)); PA(12:0/20:4(6E,8Z,11Z,14Z)+=O(5)); PA(12:0/20:4(6E,8Z,11Z,14Z)-OH(5S)); PA(12:0/20:4(6Z,8E,10E,14Z)-2OH(5S,12R)); PA(12:0/20:4(7E,9E,11Z,13E)-3OH(5S,6R,15S)); PA(12:0/20:4(8Z,11Z,14Z,17Z)-2OH(5S,6R)); PA(12:0/20:5(5Z,8Z,10E,14Z,17Z)-OH(12)); PA(12:0/20:5(5Z,8Z,11Z,14Z,16E)-OH(18)); PA(12:0/20:5(5Z,8Z,11Z,14Z,16E)-OH(18R)); PA(12:0/20:5(6E,8Z,11Z,14Z,17Z)-OH(5)); PA(12:0/20:5(7Z,9Z,11E,13E,17Z)-3OH(5,6,15)); PA(12:0/22:5(4Z,7Z,10Z,13Z,19Z)-O(16,17)); PA(12:0/22:6(4Z,7Z,10Z,12E,16Z,19Z)-OH(14)); PA(12:0/22:6(4Z,7Z,10Z,13E,15E,19Z)-OH(17)); PA(12:0/22:6(4Z,7Z,11E,13Z,15E,19Z)-2OH(10S,17)); PA(12:0/22:6(4Z,8Z,10Z,13Z,16Z,19Z)-OH(7)); PA(12:0/22:6(5Z,7Z,10Z,13Z,16Z,19Z)-OH(4)); PA(12:0/22:6(5Z,8E,10Z,13Z,15E,19Z)-2OH(7S, 17S)); PA(12:0/5-iso PGF2VI); PA(12:0/6 keto-PGF1alpha); PA(12:0/LTE4); PA(12:0/PGD1); PA(12:0/PGD2); PA(12:0/PGE1); PA(12:0/PGE2); PA(12:0/PGF1alpha); PA(12:0/PGF2alpha); PA(12:0/PGJ2); PA(12:0/TXB2); PA(13:0/18:1(12Z)-2OH(9,10)); PA(13:0/18:1(12Z)-O(9S,10R)); PA(13:0/18:1(9Z)-O(12,13)); PA(13:0/18:2(10E,12Z)+=O(9)); PA(13:0/18:2(9Z,11E)+=O(13)); PA(13:0/18:3(10,12,15)-OH(9)); PA(13:0/18:3(9,11,15)-OH(13)); PA(13:0/20:3(5Z,11Z,14Z)-O(8,9)); PA(13:0/20:3(5Z,8Z,11Z)-O(14R,15S)); PA(13:0/20:3(5Z,8Z,14Z)-O(11S,12R)); PA(13:0/20:3(6,8,11)-OH(5)); PA(13:0/20:3(8Z,11Z,14Z)-2OH(5,6)); PA(13:0/20:3(8Z,11Z,14Z)-O(5,6)); PA(13:0/20:4(5E,8Z,12Z,14Z)-OH(11R)); PA(13:0/20:4(5Z,7E,11Z,14Z)-OH(9)); PA(13:0/20:4(5Z,8Z,10E,14Z)-OH(12S)); PA(13:0/20:4(5Z,8Z,11Z,13E)+=O(15)); PA(13:0/20:4(5Z,8Z,11Z,13E)-OH(15S)); PA(13:0/20:4(5Z,8Z,11Z,14Z)-OH(16R)); PA(13:0/20:4(5Z,8Z,11Z,14Z)-OH(17)); PA(13:0/20:4(5Z,8Z,11Z,14Z)-OH(18R)); PA(13:0/20:4(5Z,8Z,11Z,14Z)-OH(19S)); PA(13:0/20:4(5Z,8Z,11Z,14Z)-OH(20)); PA(13:0/20:4(6E,8Z,11Z,13E)-2OH(5S,15S)); PA(13:0/20:4(6E,8Z,11Z,14Z)+=O(5)); PA(13:0/20:4(6E,8Z,11Z,14Z)-OH(5S)); PA(13:0/20:4(6Z,8E,10E,14Z)-2OH(5S,12R)); PA(13:0/20:4(7E,9E,11Z,13E)-3OH(5S,6R,15S)); PA(13:0/20:4(8Z,11Z,14Z,17Z)-2OH(5S,6R)); PA(13:0/20:5(5Z,8Z,10E,14Z,17Z)-OH(12)); PA(13:0/20:5(5Z,8Z,11Z,14Z,16E)-OH(18)); PA(13:0/20:5(5Z,8Z,11Z,14Z,16E)-OH(18R)); PA(13:0/20:5(6E,8Z,11Z,14Z,17Z)-OH(5)); PA(13:0/20:5(7Z,9Z,11E,13E,17Z)-3OH(5,6,15)); PA(13:0/22:5(4Z,7Z,10Z,13Z,19Z)-O(16,17)); PA(13:0/22:6(4Z,7Z,10Z,12E,16Z,19Z)-OH(14)); PA(13:0/22:6(4Z,7Z,10Z,13E,15E,19Z)-OH(17)); PA(13:0/22:6(4Z,7Z,11E,13Z,15E,19Z)-2OH(10S,17)); PA(13:0/22:6(4Z,8Z,10Z,13Z,16Z,19Z)-OH(7)); PA(13:0/22:6(5Z,7Z,10Z,13Z,16Z,19Z)-OH(4)); PA(13:0/22:6(5Z,8E,10Z,13Z,15E,19Z)-2OH(7S, 17S)); PA(13:0/5-iso PGF2VI); PA(13:0/6 keto-PGF1alpha); PA(13:0/LTE4); PA(13:0/PGD1); PA(13:0/PGD2); PA(13:0/PGE1); PA(13:0/PGE2); PA(13:0/PGF1alpha); PA(13:0/PGF2alpha); PA(13:0/PGJ2); PA(13:0/TXB2); PA(14:0/18:1(12Z)-2OH(9,10)); PA(14:0/18:1(12Z)-O(9S,10R)); PA(14:0/18:1(9Z)-O(12,13)); PA(14:0/18:2(10E,12Z)+=O(9)); PA(14:0/18:2(9Z,11E)+=O(13)); PA(14:0/18:2(9Z,12Z)); PA(14:0/18:3(10,12,15)-OH(9)); PA(14:0/18:3(6Z,9Z,12Z)); PA(14:0/18:3(9,11,15)-OH(13)); PA(14:0/18:3(9Z,12Z,15Z)); PA(14:0/18:4(6Z,9Z,12Z,15Z)); PA(14:0/20:0); PA(14:0/20:2(11Z,14Z)); PA(14:0/20:3(5Z,11Z,14Z)-O(8,9)); PA(14:0/20:3(5Z,8Z,11Z)); PA(14:0/20:3(5Z,8Z,11Z)-O(14R,15S)); PA(14:0/20:3(5Z,8Z,14Z)-O(11S,12R)); PA(14:0/20:3(6,8,11)-OH(5)); PA(14:0/20:3(8Z,11Z,14Z)); PA(14:0/20:3(8Z,11Z,14Z)-2OH(5,6)); PA(14:0/20:3(8Z,11Z,14Z)-O(5,6)); PA(14:0/20:4(5E,8Z,12Z,14Z)-OH(11R)); PA(14:0/20:4(5Z,7E,11Z,14Z)-OH(9)); PA(14:0/20:4(5Z,8Z,10E,14Z)-OH(12S)); PA(14:0/20:4(5Z,8Z,11Z,13E)+=O(15)); PA(14:0/20:4(5Z,8Z,11Z,13E)-OH(15S)); PA(14:0/20:4(5Z,8Z,11Z,14Z)); PA(14:0/20:4(5Z,8Z,11Z,14Z)-OH(16R)); PA(14:0/20:4(5Z,8Z,11Z,14Z)-OH(17)); PA(14:0/20:4(5Z,8Z,11Z,14Z)-OH(18R)); PA(14:0/20:4(5Z,8Z,11Z,14Z)-OH(19S)); PA(14:0/20:4(5Z,8Z,11Z,14Z)-OH(20)); PA(14:0/20:4(6E,8Z,11Z,13E)-2OH(5S,15S)); PA(14:0/20:4(6E,8Z,11Z,14Z)+=O(5)); PA(14:0/20:4(6E,8Z,11Z,14Z)-OH(5S)); PA(14:0/20:4(6Z,8E,10E,14Z)-2OH(5S,12R)); PA(14:0/20:4(7E,9E,11Z,13E)-3OH(5S,6R,15S)); PA(14:0/20:4(8Z,11Z,14Z,17Z)); PA(14:0/20:4(8Z,11Z,14Z,17Z)-2OH(5S,6R)); PA(14:0/20:5(5Z,8Z,10E,14Z,17Z)-OH(12)); PA(14:0/20:5(5Z,8Z,11Z,14Z,16E)-OH(18)); PA(14:0/20:5(5Z,8Z,11Z,14Z,16E)-OH(18R)); PA(14:0/20:5(5Z,8Z,11Z,14Z,17Z)); PA(14:0/20:5(6E,8Z,11Z,14Z,17Z)-OH(5)); PA(14:0/20:5(7Z,9Z,11E,13E,17Z)-3OH(5,6,15)); PA(14:0/22:0); PA(14:0/22:1(13Z)); PA(14:0/22:2(13Z,16Z)); PA(14:0/22:4(7Z,10Z,13Z,16Z)); PA(14:0/22:5(4Z,7Z,10Z,13Z,16Z)); PA(14:0/22:5(4Z,7Z,10Z,13Z,19Z)-O(16,17)); PA(14:0/22:5(7Z,10Z,13Z,16Z,19Z)); PA(14:0/22:6(4Z,7Z,10Z,12E,16Z,19Z)-OH(14)); PA(14:0/22:6(4Z,7Z,10Z,13E,15E,19Z)-OH(17)); PA(14:0/22:6(4Z,7Z,10Z,13Z,16Z,19Z)); PA(14:0/22:6(4Z,7Z,11E,13Z,15E,19Z)-2OH(10S,17)); PA(14:0/22:6(4Z,8Z,10Z,13Z,16Z,19Z)-OH(7)); PA(14:0/22:6(5Z,7Z,10Z,13Z,16Z,19Z)-OH(4)); PA(14:0/22:6(5Z,8E,10Z,13Z,15E,19Z)-2OH(7S, 17S)); PA(14:0/24:0); PA(14:0/24:1(15Z)); PA(14:0/5-iso PGF2VI); PA(14:0/6 keto-PGF1alpha); PA(14:0/LTE4); PA(14:0/PGD1); PA(14:0/PGD2); PA(14:0/PGE1); PA(14:0/PGE2); PA(14:0/PGF1alpha); PA(14:0/PGF2alpha); PA(14:0/PGJ2); PA(14:0/TXB2); PA(14:1(9Z)/14:0); PA(14:1(9Z)/18:1(12Z)-2OH(9,10)); PA(14:1(9Z)/18:1(12Z)-O(9S,10R)); PA(14:1(9Z)/18:1(9Z)-O(12,13)); PA(14:1(9Z)/18:2(10E,12Z)+=O(9)); PA(14:1(9Z)/18:2(9Z,11E)+=O(13)); PA(14:1(9Z)/18:2(9Z,12Z)); PA(14:1(9Z)/18:3(10,12,15)-OH(9)); PA(14:1(9Z)/18:3(6Z,9Z,12Z)); PA(14:1(9Z)/18:3(9,11,15)-OH(13)); PA(14:1(9Z)/18:3(9Z,12Z,15Z)); PA(14:1(9Z)/18:4(6Z,9Z,12Z,15Z)); PA(14:1(9Z)/20:2(11Z,14Z)); PA(14:1(9Z)/20:3(5Z,11Z,14Z)-O(8,9)); PA(14:1(9Z)/20:3(5Z,8Z,11Z)); PA(14:1(9Z)/20:3(5Z,8Z,11Z)-O(14R,15S)); PA(14:1(9Z)/20:3(5Z,8Z,14Z)-O(11S,12R)); PA(14:1(9Z)/20:3(6,8,11)-OH(5)); PA(14:1(9Z)/20:3(8Z,11Z,14Z)); PA(14:1(9Z)/20:3(8Z,11Z,14Z)-2OH(5,6)); PA(14:1(9Z)/20:3(8Z,11Z,14Z)-O(5,6)); PA(14:1(9Z)/20:4(5E,8Z,12Z,14Z)-OH(11R)); PA(14:1(9Z)/20:4(5Z,7E,11Z,14Z)-OH(9)); PA(14:1(9Z)/20:4(5Z,8Z,10E,14Z)-OH(12S)); PA(14:1(9Z)/20:4(5Z,8Z,11Z,13E)+=O(15)); PA(14:1(9Z)/20:4(5Z,8Z,11Z,13E)-OH(15S)); PA(14:1(9Z)/20:4(5Z,8Z,11Z,14Z)); PA(14:1(9Z)/20:4(5Z,8Z,11Z,14Z)-OH(16R)); PA(14:1(9Z)/20:4(5Z,8Z,11Z,14Z)-OH(17)); PA(14:1(9Z)/20:4(5Z,8Z,11Z,14Z)-OH(18R)); PA(14:1(9Z)/20:4(5Z,8Z,11Z,14Z)-OH(19S)); PA(14:1(9Z)/20:4(5Z,8Z,11Z,14Z)-OH(20)); PA(14:1(9Z)/20:4(6E,8Z,11Z,13E)-2OH(5S,15S)); PA(14:1(9Z)/20:4(6E,8Z,11Z,14Z)+=O(5)); PA(14:1(9Z)/20:4(6E,8Z,11Z,14Z)-OH(5S)); PA(14:1(9Z)/20:4(6Z,8E,10E,14Z)-2OH(5S,12R)); PA(14:1(9Z)/20:4(7E,9E,11Z,13E)-3OH(5S,6R,15S)); PA(14:1(9Z)/20:4(8Z,11Z,14Z,17Z)); PA(14:1(9Z)/20:4(8Z,11Z,14Z,17Z)-2OH(5S,6R)); PA(14:1(9Z)/20:5(5Z,8Z,10E,14Z,17Z)-OH(12)); PA(14:1(9Z)/20:5(5Z,8Z,11Z,14Z,16E)-OH(18)); PA(14:1(9Z)/20:5(5Z,8Z,11Z,14Z,16E)-OH(18R)); PA(14:1(9Z)/20:5(5Z,8Z,11Z,14Z,17Z)); PA(14:1(9Z)/20:5(6E,8Z,11Z,14Z,17Z)-OH(5)); PA(14:1(9Z)/20:5(7Z,9Z,11E,13E,17Z)-3OH(5,6,15)); PA(14:1(9Z)/22:1(13Z)); PA(14:1(9Z)/22:2(13Z,16Z)); PA(14:1(9Z)/22:4(7Z,10Z,13Z,16Z)); PA(14:1(9Z)/22:5(4Z,7Z,10Z,13Z,16Z)); PA(14:1(9Z)/22:5(4Z,7Z,10Z,13Z,19Z)-O(16,17)); PA(14:1(9Z)/22:5(7Z,10Z,13Z,16Z,19Z)); PA(14:1(9Z)/22:6(4Z,7Z,10Z,12E,16Z,19Z)-OH(14)); PA(14:1(9Z)/22:6(4Z,7Z,10Z,13E,15E,19Z)-OH(17)); PA(14:1(9Z)/22:6(4Z,7Z,10Z,13Z,16Z,19Z)); PA(14:1(9Z)/22:6(4Z,7Z,11E,13Z,15E,19Z)-2OH(10S,17)); PA(14:1(9Z)/22:6(4Z,8Z,10Z,13Z,16Z,19Z)-OH(7)); PA(14:1(9Z)/22:6(5Z,7Z,10Z,13Z,16Z,19Z)-OH(4)); PA(14:1(9Z)/22:6(5Z,8E,10Z,13Z,15E,19Z)-2OH(7S, 17S)); PA(14:1(9Z)/24:0); PA(14:1(9Z)/24:1(15Z)); PA(14:1(9Z)/5-iso PGF2VI); PA(14:1(9Z)/6 keto-PGF1alpha); PA(14:1(9Z)/LTE4); PA(14:1(9Z)/PGD1); PA(14:1(9Z)/PGD2); PA(14:1(9Z)/PGE1); PA(14:1(9Z)/PGE2); PA(14:1(9Z)/PGF1alpha); PA(14:1(9Z)/PGF2alpha); PA(14:1(9Z)/PGJ2); PA(14:1(9Z)/TXB2); PA(15:0/14:0); PA(15:0/14:1(9Z)); PA(15:0/18:0); PA(15:0/18:1(12Z)-2OH(9,10)); PA(15:0/18:1(12Z)-O(9S,10R)); PA(15:0/18:1(9Z)-O(12,13)); PA(15:0/18:2(10E,12Z)+=O(9)); PA(15:0/18:2(9Z,11E)+=O(13)); PA(15:0/18:2(9Z,12Z)); PA(15:0/18:3(10,12,15)-OH(9)); PA(15:0/18:3(6Z,9Z,12Z)); PA(15:0/18:3(9,11,15)-OH(13)); PA(15:0/18:3(9Z,12Z,15Z)); PA(15:0/18:4(6Z,9Z,12Z,15Z)); PA(15:0/20:0); PA(15:0/20:2(11Z,14Z)); PA(15:0/20:3(5Z,11Z,14Z)-O(8,9)); PA(15:0/20:3(5Z,8Z,11Z)); PA(15:0/20:3(5Z,8Z,11Z)-O(14R,15S)); PA(15:0/20:3(5Z,8Z,14Z)-O(11S,12R)); PA(15:0/20:3(6,8,11)-OH(5)); PA(15:0/20:3(8Z,11Z,14Z)); PA(15:0/20:3(8Z,11Z,14Z)-2OH(5,6)); PA(15:0/20:3(8Z,11Z,14Z)-O(5,6)); PA(15:0/20:4(5E,8Z,12Z,14Z)-OH(11R)); PA(15:0/20:4(5Z,7E,11Z,14Z)-OH(9)); PA(15:0/20:4(5Z,8Z,10E,14Z)-OH(12S)); PA(15:0/20:4(5Z,8Z,11Z,13E)+=O(15)); PA(15:0/20:4(5Z,8Z,11Z,13E)-OH(15S)); PA(15:0/20:4(5Z,8Z,11Z,14Z)); PA(15:0/20:4(5Z,8Z,11Z,14Z)-OH(16R)); PA(15:0/20:4(5Z,8Z,11Z,14Z)-OH(17)); PA(15:0/20:4(5Z,8Z,11Z,14Z)-OH(18R)); PA(15:0/20:4(5Z,8Z,11Z,14Z)-OH(19S)); PA(15:0/20:4(5Z,8Z,11Z,14Z)-OH(20)); PA(15:0/20:4(6E,8Z,11Z,13E)-2OH(5S,15S)); PA(15:0/20:4(6E,8Z,11Z,14Z)+=O(5)); PA(15:0/20:4(6E,8Z,11Z,14Z)-OH(5S)); PA(15:0/20:4(6Z,8E,10E,14Z)-2OH(5S,12R)); PA(15:0/20:4(7E,9E,11Z,13E)-3OH(5S,6R,15S)); PA(15:0/20:4(8Z,11Z,14Z,17Z)); PA(15:0/20:4(8Z,11Z,14Z,17Z)-2OH(5S,6R)); PA(15:0/20:5(5Z,8Z,10E,14Z,17Z)-OH(12)); PA(15:0/20:5(5Z,8Z,11Z,14Z,16E)-OH(18)); PA(15:0/20:5(5Z,8Z,11Z,14Z,16E)-OH(18R)); PA(15:0/20:5(5Z,8Z,11Z,14Z,17Z)); PA(15:0/20:5(6E,8Z,11Z,14Z,17Z)-OH(5)); PA(15:0/20:5(7Z,9Z,11E,13E,17Z)-3OH(5,6,15)); PA(15:0/22:0); PA(15:0/22:1(13Z)); PA(15:0/22:2(13Z,16Z)); PA(15:0/22:4(7Z,10Z,13Z,16Z)); PA(15:0/22:5(4Z,7Z,10Z,13Z,16Z)); PA(15:0/22:5(4Z,7Z,10Z,13Z,19Z)-O(16,17)); PA(15:0/22:5(7Z,10Z,13Z,16Z,19Z)); PA(15:0/22:6(4Z,7Z,10Z,12E,16Z,19Z)-OH(14)); PA(15:0/22:6(4Z,7Z,10Z,13E,15E,19Z)-OH(17)); PA(15:0/22:6(4Z,7Z,10Z,13Z,16Z,19Z)); PA(15:0/22:6(4Z,7Z,11E,13Z,15E,19Z)-2OH(10S,17)); PA(15:0/22:6(4Z,8Z,10Z,13Z,16Z,19Z)-OH(7)); PA(15:0/22:6(5Z,7Z,10Z,13Z,16Z,19Z)-OH(4)); PA(15:0/22:6(5Z,8E,10Z,13Z,15E,19Z)-2OH(7S, 17S)); PA(15:0/24:0); PA(15:0/24:1(15Z)); PA(15:0/5-iso PGF2VI); PA(15:0/6 keto-PGF1alpha); PA(15:0/LTE4); PA(15:0/PGD1); PA(15:0/PGD2); PA(15:0/PGE1); PA(15:0/PGE2); PA(15:0/PGF1alpha); PA(15:0/PGF2alpha); PA(15:0/PGJ2); PA(15:0/TXB2); PA(16:0/14:0); PA(16:0/14:1(9Z)); PA(16:0/15:0); PA(16:0/18:1(12Z)-2OH(9,10)); PA(16:0/18:1(12Z)-O(9S,10R)); PA(16:0/18:1(9Z)-O(12,13)); PA(16:0/18:2(10E,12Z)+=O(9)); PA(16:0/18:2(9Z,11E)+=O(13)); PA(16:0/18:3(10,12,15)-OH(9)); PA(16:0/18:3(6Z,9Z,12Z)); PA(16:0/18:3(9,11,15)-OH(13)); PA(16:0/18:3(9Z,12Z,15Z)); PA(16:0/18:4(6Z,9Z,12Z,15Z)); PA(16:0/20:0); PA(16:0/20:2(11Z,14Z)); PA(16:0/20:3(5Z,11Z,14Z)-O(8,9)); PA(16:0/20:3(5Z,8Z,11Z)); PA(16:0/20:3(5Z,8Z,11Z)-O(14R,15S)); PA(16:0/20:3(5Z,8Z,14Z)-O(11S,12R)); PA(16:0/20:3(6,8,11)-OH(5)); PA(16:0/20:3(8Z,11Z,14Z)); PA(16:0/20:3(8Z,11Z,14Z)-2OH(5,6)); PA(16:0/20:3(8Z,11Z,14Z)-O(5,6)); PA(16:0/20:4(5E,8Z,12Z,14Z)-OH(11R)); PA(16:0/20:4(5Z,7E,11Z,14Z)-OH(9)); PA(16:0/20:4(5Z,8Z,10E,14Z)-OH(12S)); PA(16:0/20:4(5Z,8Z,11Z,13E)+=O(15)); PA(16:0/20:4(5Z,8Z,11Z,13E)-OH(15S)); PA(16:0/20:4(5Z,8Z,11Z,14Z)); PA(16:0/20:4(5Z,8Z,11Z,14Z)-OH(16R)); PA(16:0/20:4(5Z,8Z,11Z,14Z)-OH(17)); PA(16:0/20:4(5Z,8Z,11Z,14Z)-OH(18R)); PA(16:0/20:4(5Z,8Z,11Z,14Z)-OH(19S)); PA(16:0/20:4(5Z,8Z,11Z,14Z)-OH(20)); PA(16:0/20:4(6E,8Z,11Z,13E)-2OH(5S,15S)); PA(16:0/20:4(6E,8Z,11Z,14Z)+=O(5)); PA(16:0/20:4(6E,8Z,11Z,14Z)-OH(5S)); PA(16:0/20:4(6Z,8E,10E,14Z)-2OH(5S,12R)); PA(16:0/20:4(7E,9E,11Z,13E)-3OH(5S,6R,15S)); PA(16:0/20:4(8Z,11Z,14Z,17Z)); PA(16:0/20:4(8Z,11Z,14Z,17Z)-2OH(5S,6R)); PA(16:0/20:5(5Z,8Z,10E,14Z,17Z)-OH(12)); PA(16:0/20:5(5Z,8Z,11Z,14Z,16E)-OH(18)); PA(16:0/20:5(5Z,8Z,11Z,14Z,16E)-OH(18R)); PA(16:0/20:5(5Z,8Z,11Z,14Z,17Z)); PA(16:0/20:5(6E,8Z,11Z,14Z,17Z)-OH(5)); PA(16:0/20:5(7Z,9Z,11E,13E,17Z)-3OH(5,6,15)); PA(16:0/22:0); PA(16:0/22:1(13Z)); PA(16:0/22:2(13Z,16Z)); PA(16:0/22:4(7Z,10Z,13Z,16Z)); PA(16:0/22:5(4Z,7Z,10Z,13Z,16Z)); PA(16:0/22:5(4Z,7Z,10Z,13Z,19Z)-O(16,17)); PA(16:0/22:5(7Z,10Z,13Z,16Z,19Z)); PA(16:0/22:6(4Z,7Z,10Z,12E,16Z,19Z)-OH(14)); PA(16:0/22:6(4Z,7Z,10Z,13E,15E,19Z)-OH(17)); PA(16:0/22:6(4Z,7Z,10Z,13Z,16Z,19Z)); PA(16:0/22:6(4Z,7Z,11E,13Z,15E,19Z)-2OH(10S,17)); PA(16:0/22:6(4Z,8Z,10Z,13Z,16Z,19Z)-OH(7)); PA(16:0/22:6(5Z,7Z,10Z,13Z,16Z,19Z)-OH(4)); PA(16:0/22:6(5Z,8E,10Z,13Z,15E,19Z)-2OH(7S, 17S)); PA(16:0/24:0); PA(16:0/24:1(15Z)); PA(16:0/5-iso PGF2VI); PA(16:0/6 keto-PGF1alpha); PA(16:0/LTE4); PA(16:0/PGD1); PA(16:0/PGD2); PA(16:0/PGE1); PA(16:0/PGE2); PA(16:0/PGF1alpha); PA(16:0/PGF2alpha); PA(16:0/PGJ2); PA(16:0/TXB2); PA(16:1(9Z)/14:0); PA(16:1(9Z)/14:1(9Z)); PA(16:1(9Z)/15:0); PA(16:1(9Z)/16:0); PA(16:1(9Z)/18:1(12Z)-2OH(9,10)); PA(16:1(9Z)/18:1(12Z)-O(9S,10R)); PA(16:1(9Z)/18:1(9Z)-O(12,13)); PA(16:1(9Z)/18:2(10E,12Z)+=O(9)); PA(16:1(9Z)/18:2(9Z,11E)+=O(13)); PA(16:1(9Z)/18:2(9Z,12Z)); PA(16:1(9Z)/18:3(10,12,15)-OH(9)); PA(16:1(9Z)/18:3(6Z,9Z,12Z)); PA(16:1(9Z)/18:3(9,11,15)-OH(13)); PA(16:1(9Z)/18:3(9Z,12Z,15Z)); PA(16:1(9Z)/18:4(6Z,9Z,12Z,15Z)); PA(16:1(9Z)/20:2(11Z,14Z)); PA(16:1(9Z)/20:3(5Z,11Z,14Z)-O(8,9)); PA(16:1(9Z)/20:3(5Z,8Z,11Z)); PA(16:1(9Z)/20:3(5Z,8Z,11Z)-O(14R,15S)); PA(16:1(9Z)/20:3(5Z,8Z,14Z)-O(11S,12R)); PA(16:1(9Z)/20:3(6,8,11)-OH(5)); PA(16:1(9Z)/20:3(8Z,11Z,14Z)); PA(16:1(9Z)/20:3(8Z,11Z,14Z)-2OH(5,6)); PA(16:1(9Z)/20:3(8Z,11Z,14Z)-O(5,6)); PA(16:1(9Z)/20:4(5E,8Z,12Z,14Z)-OH(11R)); PA(16:1(9Z)/20:4(5Z,7E,11Z,14Z)-OH(9)); PA(16:1(9Z)/20:4(5Z,8Z,10E,14Z)-OH(12S)); PA(16:1(9Z)/20:4(5Z,8Z,11Z,13E)+=O(15)); PA(16:1(9Z)/20:4(5Z,8Z,11Z,13E)-OH(15S)); PA(16:1(9Z)/20:4(5Z,8Z,11Z,14Z)); PA(16:1(9Z)/20:4(5Z,8Z,11Z,14Z)-OH(16R)); PA(16:1(9Z)/20:4(5Z,8Z,11Z,14Z)-OH(17)); PA(16:1(9Z)/20:4(5Z,8Z,11Z,14Z)-OH(18R)); PA(16:1(9Z)/20:4(5Z,8Z,11Z,14Z)-OH(19S)); PA(16:1(9Z)/20:4(5Z,8Z,11Z,14Z)-OH(20)); PA(16:1(9Z)/20:4(6E,8Z,11Z,13E)-2OH(5S,15S)); PA(16:1(9Z)/20:4(6E,8Z,11Z,14Z)+=O(5)); PA(16:1(9Z)/20:4(6E,8Z,11Z,14Z)-OH(5S)); PA(16:1(9Z)/20:4(6Z,8E,10E,14Z)-2OH(5S,12R)); PA(16:1(9Z)/20:4(7E,9E,11Z,13E)-3OH(5S,6R,15S)); PA(16:1(9Z)/20:4(8Z,11Z,14Z,17Z)); PA(16:1(9Z)/20:4(8Z,11Z,14Z,17Z)-2OH(5S,6R)); PA(16:1(9Z)/20:5(5Z,8Z,10E,14Z,17Z)-OH(12)); PA(16:1(9Z)/20:5(5Z,8Z,11Z,14Z,16E)-OH(18)); PA(16:1(9Z)/20:5(5Z,8Z,11Z,14Z,16E)-OH(18R)); PA(16:1(9Z)/20:5(5Z,8Z,11Z,14Z,17Z)); PA(16:1(9Z)/20:5(6E,8Z,11Z,14Z,17Z)-OH(5)); PA(16:1(9Z)/20:5(7Z,9Z,11E,13E,17Z)-3OH(5,6,15)); PA(16:1(9Z)/22:0); PA(16:1(9Z)/22:1(13Z)); PA(16:1(9Z)/22:2(13Z,16Z)); PA(16:1(9Z)/22:4(7Z,10Z,13Z,16Z)); PA(16:1(9Z)/22:5(4Z,7Z,10Z,13Z,16Z)); PA(16:1(9Z)/22:5(4Z,7Z,10Z,13Z,19Z)-O(16,17)); PA(16:1(9Z)/22:5(7Z,10Z,13Z,16Z,19Z)); PA(16:1(9Z)/22:6(4Z,7Z,10Z,12E,16Z,19Z)-OH(14)); PA(16:1(9Z)/22:6(4Z,7Z,10Z,13E,15E,19Z)-OH(17)); PA(16:1(9Z)/22:6(4Z,7Z,10Z,13Z,16Z,19Z)); PA(16:1(9Z)/22:6(4Z,7Z,11E,13Z,15E,19Z)-2OH(10S,17)); PA(16:1(9Z)/22:6(4Z,8Z,10Z,13Z,16Z,19Z)-OH(7)); PA(16:1(9Z)/22:6(5Z,7Z,10Z,13Z,16Z,19Z)-OH(4)); PA(16:1(9Z)/22:6(5Z,8E,10Z,13Z,15E,19Z)-2OH(7S, 17S)); PA(16:1(9Z)/24:0); PA(16:1(9Z)/24:1(15Z)); PA(16:1(9Z)/5-iso PGF2VI); PA(16:1(9Z)/6 keto-PGF1alpha); PA(16:1(9Z)/LTE4); PA(16:1(9Z)/PGD1); PA(16:1(9Z)/PGD2); PA(16:1(9Z)/PGE1); PA(16:1(9Z)/PGE2); PA(16:1(9Z)/PGF1alpha); PA(16:1(9Z)/PGF2alpha); PA(16:1(9Z)/PGJ2); PA(16:1(9Z)/TXB2); PA(17:0/18:1(12Z)-2OH(9,10)); PA(17:0/18:1(12Z)-O(9S,10R)); PA(17:0/18:1(9Z)-O(12,13)); PA(17:0/18:2(10E,12Z)+=O(9)); PA(17:0/18:2(9Z,11E)+=O(13)); PA(17:0/18:3(10,12,15)-OH(9)); PA(17:0/18:3(9,11,15)-OH(13)); PA(17:0/20:3(5Z,11Z,14Z)-O(8,9)); PA(17:0/20:3(5Z,8Z,11Z)-O(14R,15S)); PA(17:0/20:3(5Z,8Z,14Z)-O(11S,12R)); PA(17:0/20:3(6,8,11)-OH(5)); PA(17:0/20:3(8Z,11Z,14Z)-2OH(5,6)); PA(17:0/20:3(8Z,11Z,14Z)-O(5,6)); PA(17:0/20:4(5E,8Z,12Z,14Z)-OH(11R)); PA(17:0/20:4(5Z,7E,11Z,14Z)-OH(9)); PA(17:0/20:4(5Z,8Z,10E,14Z)-OH(12S)); PA(17:0/20:4(5Z,8Z,11Z,13E)+=O(15)); PA(17:0/20:4(5Z,8Z,11Z,13E)-OH(15S)); PA(17:0/20:4(5Z,8Z,11Z,14Z)-OH(16R)); PA(17:0/20:4(5Z,8Z,11Z,14Z)-OH(17)); PA(17:0/20:4(5Z,8Z,11Z,14Z)-OH(18R)); PA(17:0/20:4(5Z,8Z,11Z,14Z)-OH(19S)); PA(17:0/20:4(5Z,8Z,11Z,14Z)-OH(20)); PA(17:0/20:4(6E,8Z,11Z,13E)-2OH(5S,15S)); PA(17:0/20:4(6E,8Z,11Z,14Z)+=O(5)); PA(17:0/20:4(6E,8Z,11Z,14Z)-OH(5S)); PA(17:0/20:4(6Z,8E,10E,14Z)-2OH(5S,12R)); PA(17:0/20:4(7E,9E,11Z,13E)-3OH(5S,6R,15S)); PA(17:0/20:4(8Z,11Z,14Z,17Z)-2OH(5S,6R)); PA(17:0/20:5(5Z,8Z,10E,14Z,17Z)-OH(12)); PA(17:0/20:5(5Z,8Z,11Z,14Z,16E)-OH(18)); PA(17:0/20:5(5Z,8Z,11Z,14Z,16E)-OH(18R)); PA(17:0/20:5(6E,8Z,11Z,14Z,17Z)-OH(5)); PA(17:0/20:5(7Z,9Z,11E,13E,17Z)-3OH(5,6,15)); PA(17:0/22:5(4Z,7Z,10Z,13Z,19Z)-O(16,17)); PA(17:0/22:6(4Z,7Z,10Z,12E,16Z,19Z)-OH(14)); PA(17:0/22:6(4Z,7Z,10Z,13E,15E,19Z)-OH(17)); PA(17:0/22:6(4Z,7Z,11E,13Z,15E,19Z)-2OH(10S,17)); PA(17:0/22:6(4Z,8Z,10Z,13Z,16Z,19Z)-OH(7)); PA(17:0/22:6(5Z,7Z,10Z,13Z,16Z,19Z)-OH(4)); PA(17:0/22:6(5Z,8E,10Z,13Z,15E,19Z)-2OH(7S, 17S)); PA(17:0/5-iso PGF2VI); PA(17:0/6 keto-PGF1alpha); PA(17:0/LTE4); PA(17:0/PGD1); PA(17:0/PGD2); PA(17:0/PGE1); PA(17:0/PGE2); PA(17:0/PGF1alpha); PA(17:0/PGF2alpha); PA(17:0/PGJ2); PA(17:0/TXB2); PA(18:0/14:0); PA(18:0/14:1(9Z)); PA(18:0/15:0); PA(18:0/16:0); PA(18:0/16:1(9Z)); PA(18:0/18:1(12Z)-2OH(9,10)); PA(18:0/18:1(12Z)-O(9S,10R)); PA(18:0/18:1(9Z)-O(12,13)); PA(18:0/18:2(10E,12Z)+=O(9)); PA(18:0/18:2(9Z,11E)+=O(13)); PA(18:0/18:3(10,12,15)-OH(9)); PA(18:0/18:3(6Z,9Z,12Z)); PA(18:0/18:3(9,11,15)-OH(13)); PA(18:0/18:3(9Z,12Z,15Z)); PA(18:0/18:4(6Z,9Z,12Z,15Z)); PA(18:0/20:0); PA(18:0/20:1(11Z)); PA(18:0/20:2(11Z,14Z)); PA(18:0/20:3(5Z,11Z,14Z)-O(8,9)); PA(18:0/20:3(5Z,8Z,11Z)); PA(18:0/20:3(5Z,8Z,11Z)-O(14R,15S)); PA(18:0/20:3(5Z,8Z,14Z)-O(11S,12R)); PA(18:0/20:3(6,8,11)-OH(5)); PA(18:0/20:3(8Z,11Z,14Z)); PA(18:0/20:3(8Z,11Z,14Z)-2OH(5,6)); PA(18:0/20:3(8Z,11Z,14Z)-O(5,6)); PA(18:0/20:4(5E,8Z,12Z,14Z)-OH(11R)); PA(18:0/20:4(5Z,7E,11Z,14Z)-OH(9)); PA(18:0/20:4(5Z,8Z,10E,14Z)-OH(12S)); PA(18:0/20:4(5Z,8Z,11Z,13E)+=O(15)); PA(18:0/20:4(5Z,8Z,11Z,13E)-OH(15S)); PA(18:0/20:4(5Z,8Z,11Z,14Z)); PA(18:0/20:4(5Z,8Z,11Z,14Z)-OH(16R)); PA(18:0/20:4(5Z,8Z,11Z,14Z)-OH(17)); PA(18:0/20:4(5Z,8Z,11Z,14Z)-OH(18R)); PA(18:0/20:4(5Z,8Z,11Z,14Z)-OH(19S)); PA(18:0/20:4(5Z,8Z,11Z,14Z)-OH(20)); PA(18:0/20:4(6E,8Z,11Z,13E)-2OH(5S,15S)); PA(18:0/20:4(6E,8Z,11Z,14Z)+=O(5)); PA(18:0/20:4(6E,8Z,11Z,14Z)-OH(5S)); PA(18:0/20:4(6Z,8E,10E,14Z)-2OH(5S,12R)); PA(18:0/20:4(7E,9E,11Z,13E)-3OH(5S,6R,15S)); PA(18:0/20:4(8Z,11Z,14Z,17Z)); PA(18:0/20:4(8Z,11Z,14Z,17Z)-2OH(5S,6R)); PA(18:0/20:5(5Z,8Z,10E,14Z,17Z)-OH(12)); PA(18:0/20:5(5Z,8Z,11Z,14Z,16E)-OH(18)); PA(18:0/20:5(5Z,8Z,11Z,14Z,16E)-OH(18R)); PA(18:0/20:5(5Z,8Z,11Z,14Z,17Z)); PA(18:0/20:5(6E,8Z,11Z,14Z,17Z)-OH(5)); PA(18:0/20:5(7Z,9Z,11E,13E,17Z)-3OH(5,6,15)); PA(18:0/22:0); PA(18:0/22:1(13Z)); PA(18:0/22:2(13Z,16Z)); PA(18:0/22:4(7Z,10Z,13Z,16Z)); PA(18:0/22:5(4Z,7Z,10Z,13Z,16Z)); PA(18:0/22:5(4Z,7Z,10Z,13Z,19Z)-O(16,17)); PA(18:0/22:5(7Z,10Z,13Z,16Z,19Z)); PA(18:0/22:6(4Z,7Z,10Z,12E,16Z,19Z)-OH(14)); PA(18:0/22:6(4Z,7Z,10Z,13E,15E,19Z)-OH(17)); PA(18:0/22:6(4Z,7Z,10Z,13Z,16Z,19Z)); PA(18:0/22:6(4Z,7Z,11E,13Z,15E,19Z)-2OH(10S,17)); PA(18:0/22:6(4Z,8Z,10Z,13Z,16Z,19Z)-OH(7)); PA(18:0/22:6(5Z,7Z,10Z,13Z,16Z,19Z)-OH(4)); PA(18:0/22:6(5Z,8E,10Z,13Z,15E,19Z)-2OH(7S, 17S)); PA(18:0/24:0); PA(18:0/24:1(15Z)); PA(18:0/5-iso PGF2VI); PA(18:0/6 keto-PGF1alpha); PA(18:0/LTE4); PA(18:0/PGD1); PA(18:0/PGD2); PA(18:0/PGE1); PA(18:0/PGE2); PA(18:0/PGF1alpha); PA(18:0/PGF2alpha); PA(18:0/PGJ2); PA(18:0/TXB2); PA(18:1(11Z)/14:0); PA(18:1(11Z)/14:1(9Z)); PA(18:1(11Z)/15:0); PA(18:1(11Z)/16:0); PA(18:1(11Z)/16:1(9Z)); PA(18:1(11Z)/18:0); PA(18:1(11Z)/18:1(12Z)-2OH(9,10)); PA(18:1(11Z)/18:1(12Z)-O(9S,10R)); PA(18:1(11Z)/18:1(9Z)-O(12,13)); PA(18:1(11Z)/18:2(10E,12Z)+=O(9)); PA(18:1(11Z)/18:2(9Z,11E)+=O(13)); PA(18:1(11Z)/18:2(9Z,12Z)); PA(18:1(11Z)/18:3(10,12,15)-OH(9)); PA(18:1(11Z)/18:3(6Z,9Z,12Z)); PA(18:1(11Z)/18:3(9,11,15)-OH(13)); PA(18:1(11Z)/18:3(9Z,12Z,15Z)); PA(18:1(11Z)/18:4(6Z,9Z,12Z,15Z)); PA(18:1(11Z)/20:0); PA(18:1(11Z)/20:1(11Z)); PA(18:1(11Z)/20:2(11Z,14Z)); PA(18:1(11Z)/20:3(5Z,11Z,14Z)-O(8,9)); PA(18:1(11Z)/20:3(5Z,8Z,11Z)); PA(18:1(11Z)/20:3(5Z,8Z,11Z)-O(14R,15S)); PA(18:1(11Z)/20:3(5Z,8Z,14Z)-O(11S,12R)); PA(18:1(11Z)/20:3(6,8,11)-OH(5)); PA(18:1(11Z)/20:3(8Z,11Z,14Z)); PA(18:1(11Z)/20:3(8Z,11Z,14Z)-2OH(5,6)); PA(18:1(11Z)/20:3(8Z,11Z,14Z)-O(5,6))

Protein: 1-acylglycerol-3-phosphate O-acyltransferase 6 (Lysophosphatidic acid acyltransferase, zeta), isoform CRA_b (gene AGPAT6, UniProt Q2TU73, HMDBP09413, locus 8p11.21); also called SubName: Testis spermatogenesis apoptosis-related protein 7 (part 1 of 11)